Biosynthesis of vancomycin group antibiotics in Leptospira biflexa serovar Patoc (strain Patoc 1 / ATCC 23582 / Paris)
Subsystem of Path2Models BMID000000140382, a genome-scale metabolic model of Leptospira biflexa serovar Patoc (strain Patoc 1 / ATCC 23582 / Paris). It holds 1 reaction and 2 genes.
The model assigns no subsystems; reactions are grouped by the KEGG pathway of their KEGG reaction, so a group may be only a fragment of its pathway. Arrows are two-way because the pipeline did not curate directions.

- H2O + dTDP-4-dehydro-6-deoxy-alpha-D-glucose ⇌ dTDP-alpha-D-glucose in the intracellular. dTDPglucose 4,6-hydro-lyase (EC 4.2.1.46), encoded by LEPBI_I2039 or LEPBI_I3232.

Genes: LEPBI_I2039, LEPBI_I3232